NAD/NADH phosphorylation and dephosphorylation in Oryza sativa
Subsystem of Oryza_sativa_SEED_model (rtsantos3/RiceMM), a genome-scale metabolic model of Oryza sativa. It holds 3 reactions and 2 genes.
The model file names no subsystems; reactions are grouped by the subsystem or pathway that their identifiers have in BiGG, VMH, KEGG or MetaCyc, so a group may be only a fragment of its pathway.

1. ATP:NADH 2'-phosphotransferase, EC 2.7.1.86
   ATP + NADH -> NADPH + ADP + H+  (cytosol_0)
   Genes: LOC_Os05g32210.1 or LOC_Os01g72690.1

2. ATP:NADH 2'-phosphotransferase, EC 2.7.1.86
   ATP + NADH -> NADPH + ADP + H+  (peroxisome_0)
   Genes: LOC_Os05g32210.1 or LOC_Os01g72690.1

3. RXN-7703, EC 3.1.3.-
   H2O + NADPH <-> NADH + Phosphate  (cytosol_0)
   Genes: unknown gene